A KEGG organism pathway
Organism: Wolbachia endosymbiont of Ostrinia scapulalis (Prokaryotes > Bacteria > Alphaproteobacteria > Wolbachia)
Genes are placed on KEGG's reference pathway by orthology. The organism may not use every step.

## Reaction sequence 1 (genes listed for only part of it)
1. L-Aspartate => 4-Phospho-L-aspartate. ATP + L-Aspartate <=> ADP + 4-Phospho-L-aspartate (R00480, EC 2.7.2.4). Catalysed by aspartate kinase: M1L26_000072.
2. 4-Phospho-L-aspartate => L-Aspartate 4-semialdehyde. L-Aspartate 4-semialdehyde + Orthophosphate + NADP+ <=> 4-Phospho-L-aspartate + NADPH + H+ (R02291, EC 1.2.1.11). Catalysed by aspartate-semialdehyde dehydrogenase: M1L26_001062.
3. L-Aspartate 4-semialdehyde => (2S,4S)-4-Hydroxy-2,3,4,5-tetrahydrodipicolinate. L-Aspartate 4-semialdehyde + Pyruvate <=> (2S,4S)-4-Hydroxy-2,3,4,5-tetrahydrodipicolinate + H2O (R10147, EC 4.3.3.7). Catalysed by 4-hydroxy-tetrahydrodipicolinate synthase: dapA (M1L26_000026).
4. (2S,4S)-4-Hydroxy-2,3,4,5-tetrahydrodipicolinate => 2,3,4,5-Tetrahydrodipicolinate. 2,3,4,5-Tetrahydrodipicolinate + NAD+ + H2O <=> (2S,4S)-4-Hydroxy-2,3,4,5-tetrahydrodipicolinate + NADH + H+ (R04198, EC 1.17.1.8). Catalysed by 4-hydroxy-tetrahydrodipicolinate reductase: dapB (M1L26_000665). Alternatively: 2,3,4,5-Tetrahydrodipicolinate + NADP+ + H2O <=> (2S,4S)-4-Hydroxy-2,3,4,5-tetrahydrodipicolinate + NADPH + H+ (R04199, EC 1.17.1.8). Catalysed by 4-hydroxy-tetrahydrodipicolinate reductase: dapB.
5. 2,3,4,5-Tetrahydrodipicolinate => N-Succinyl-2-L-amino-6-oxoheptanedioate. Succinyl-CoA + 2,3,4,5-Tetrahydrodipicolinate + H2O <=> CoA + N-Succinyl-2-L-amino-6-oxoheptanedioate (R04365, EC 2.3.1.117). Catalysed by 2,3,4,5-tetrahydropyridine-2,6-dicarboxylate N-succinyltransferase: dapD (M1L26_000983).
6. N-Succinyl-2-L-amino-6-oxoheptanedioate <=> N-Succinyl-LL-2,6-diaminoheptanedioate. N-Succinyl-LL-2,6-diaminoheptanedioate + 2-Oxoglutarate <=> N-Succinyl-2-L-amino-6-oxoheptanedioate + L-Glutamate (R04475, EC 2.6.1.17). Catalysed by acetylornithine/N-succinyldiaminopimelate aminotransferase: M1L26_001089, M1L26_001123.
7. N-Succinyl-LL-2,6-diaminoheptanedioate => LL-2,6-Diaminoheptanedioate. N-Succinyl-LL-2,6-diaminoheptanedioate + H2O <=> Succinate + LL-2,6-Diaminoheptanedioate (R02734, EC 3.5.1.18). Catalysed by succinyl-diaminopimelate desuccinylase: dapE (M1L26_000891).
8. LL-2,6-Diaminoheptanedioate <=> meso-2,6-Diaminoheptanedioate (R02735, EC 5.1.1.7). Catalysed by diaminopimelate epimerase: dapF (M1L26_000957).
9. meso-2,6-Diaminoheptanedioate => L-Lysine. Reaction R00451. No gene is listed for this step.

## Further reactions
* meso-2,6-Diaminoheptanedioate => UDP-N-acetylmuramoyl-L-alanyl-gamma-D-glutamyl-meso-2,6-diaminopimelate. ATP + UDP-N-acetylmuramoyl-L-alanyl-D-glutamate + meso-2,6-Diaminoheptanedioate <=> ADP + Orthophosphate + UDP-N-acetylmuramoyl-L-alanyl-gamma-D-glutamyl-meso-2,6-diaminopimelate (R02788, EC 6.3.2.13). Catalysed by UDP-N-acetylmuramoyl-L-alanyl-D-glutamate--2,6-diaminopimelate ligase: M1L26_000499.
* UDP-N-acetylmuramoyl-L-alanyl-gamma-D-glutamyl-meso-2,6-diaminopimelate => UDP-N-acetylmuramoyl-L-alanyl-D-glutamyl-6-carboxy-L-lysyl-D-alanyl-D-alanine. ATP + UDP-N-acetylmuramoyl-L-alanyl-gamma-D-glutamyl-meso-2,6-diaminopimelate + D-Alanyl-D-alanine <=> ADP + Orthophosphate + UDP-N-acetylmuramoyl-L-alanyl-D-glutamyl-6-carboxy-L-lysyl-D-alanyl-D-alanine (R04617, EC 6.3.2.10). Catalysed by UDP-N-acetylmuramoyl-tripeptide--D-alanyl-D-alanine ligase: M1L26_000176.

The pathway described above: Lysine biosynthesis - Wolbachia endosymbiont of Ostrinia scapulalis
KEGG pathway wek00300
Class: Metabolism > Amino acid metabolism
